One subsystem of SGB_010 (petemeng/metagenomics-best-practices), a genome-scale metabolic model of an organism or community that the file does not name: 4 reactions and 3 genes.

1. ATP:L-aspartate 4-phosphotransferase, EC 2.7.2.4
   ATP + L-Aspartate <=> ADP + 4-Phospho-L-aspartate  (cytosol)
   Genes: SGB_010__k141_48586_1

2. L-Aspartate-4-semialdehyde:NADP+ oxidoreductase (phosphorylating), EC 1.2.1.11
   Phosphate + NADP + L-Aspartate4-semialdehyde <=> H+ + NADPH + 4-Phospho-L-aspartate  (cytosol)
   Genes: SGB_010__k141_21780_50

3. L-Homoserine:NAD+ oxidoreductase, EC 1.1.1.3
   H+ + NADH + L-Aspartate4-semialdehyde => NAD + L-Homoserine  (cytosol)
   Genes: SGB_010__k141_13240_1

4. L-Homoserine:NADP+ oxidoreductase, EC 1.1.1.3
   H+ + NADPH + L-Aspartate4-semialdehyde => NADP + L-Homoserine  (cytosol)
   Genes: SGB_010__k141_13240_1

Subsystem: L-homoserine biosynthesis